25571 (SBRG/Pseudomonas_putida_GEMs): Cysteine Metabolism
Organism: an organism or community that the file does not name
11 reactions and 20 genes.
The model file names no subsystems; reactions are grouped by the subsystem or pathway that their identifiers have in BiGG, VMH, KEGG or MetaCyc, so a group may be only a fragment of its pathway.

1. adenylyl sulfate kinase (ADSK), EC 2.7.1.25
   Adenosine 5'-phosphosulfate + ATP -> ADP + H+ + 3'-Phosphoadenylyl sulfate  (cytosol)
   Genes: PP_1303 and PP_1304

2. phosphoadenylyl sulfate reductase thioredoxin (PAPSR), EC 1.8.4.8
   3'-Phosphoadenylyl sulfate + Reduced thioredoxin -> 2 H+ + Adenosine 3',5'-bisphosphate + Sulfite + Oxidized thioredoxin  (cytosol)
   Genes: (PP_2328 and PP_0510) or (PP_2328 and PP_5069) or (PP_2328 and PP_5215) or 12633_01869

3. 3 5 bisphosphate nucleotidase (BPNT), EC 3.1.3.7
   H2O + Adenosine 3',5'-bisphosphate -> AMP + Phosphate  (cytosol)
   Genes: 12633_00284

4. S sulfo L cysteine sulfite lyase (SCYSSL)
   2 Reduced glutathione + S-Sulfo-L-cysteine <-> L-Cysteine + Oxidized glutathione + H+ + Sulfite  (cytosol)

5. Cysteine Desulfhydrase (CYSDS), EC 4.1.99.1
   L-Cysteine + H2O -> Hydrogen sulfide + Ammonium + Pyruvate  (cytosol)

6. cysteine synthase (CYSS), EC 2.5.1.47, 2.5.1.65
   O-Acetyl-L-serine + Hydrogen sulfide -> Acetate + L-Cysteine + H+  (cytosol)
   Genes: 12633_04129 or 12633_01223

7. sulfite reductase NADPH2 (SULR), EC 1.8.2.2
   5 H+ + 3 NADPH + Sulfite -> 3 H2O + Hydrogen sulfide + 3 NADP+  (cytosol)
   Genes: (PP_2371 and PP_0860) or 12633_00924

8. phosphoadenylyl sulfate reductase glutaredoxin (PAPSR2), EC 1.8.4.8
   Glutaredoxin (reduced) + 3'-Phosphoadenylyl sulfate -> Glutaredoxin (oxidized) + 2 H+ + Adenosine 3',5'-bisphosphate + Sulfite  (cytosol)
   Genes: PP_2328 and PP_5054

9. alanyl aminopeptidase cys gly (AMPTASECG), EC 3.4.11.2
   Cys Gly + H2O -> L-Cysteine + Glycine  (cytosol)
   Genes: PP_2017 or PP_0980

10. L cysteine sulfinic acid desulfurase (CYSSADS), EC 4.1.1.12
   3-Sulfino-L-alanine + 2 H+ -> L-Alanine + Sulfur dioxide  (cytosol)
   Genes: PP_1529

11. serine O acetyltransferase (SERAT), EC 2.3.1.30
   Acetyl-CoA + L-Serine <-> O-Acetyl-L-serine + CoA  (cytosol)
   Genes: PP_0228 or 12633_00903 or 12633_02846

Genes: PP_1303, PP_1304, PP_2017, PP_0980, 12633_00284, 12633_04129, 12633_01223, PP_1529, PP_2328, PP_0510, PP_5069, PP_5215, 12633_01869, PP_5054, PP_0228, 12633_00903, 12633_02846, PP_2371, PP_0860, 12633_00924